One subsystem of AGORA2 Streptococcus agalactiae GB00932, a genome-scale metabolic model of Streptococcus agalactiae GB00932, version 2.01: 7 reactions and 7 genes.

1. Erythronate 4-phosphate (4per) dehydrogenase, EC 1.1.1.290
   4-Phospho-D-erythronate + NAD+ <-> H+ + NADH + 2-Oxo-3-hydroxy-4-phosphobutanoate  (cytosol)
   Genes: 1154954.3.1709_4.peg

2. O-Phospho-4-hydroxy-L-threonine:2-oxoglutarate aminotransferase, EC 2.6.1.52
   L-glutamate + 2-Oxo-3-hydroxy-4-phosphobutanoate <-> 2-Oxoglutarate + O-Phospho-4-hydroxy-L-threonine  (cytosol)
   Genes: 1154954.3.1711.peg

3. 4-Hydroxy-L-threonine synthase, EC 4.2.3.1
   H2O + O-Phospho-4-hydroxy-L-threonine -> 4-Hydroxy-L-threonine + phosphate  (cytosol)
   Genes: SAG0363_RS117560 or WP_001029130.1

4. Pyridoxine biosynthesis glutamine amidotransferase, EC 2.4.2.-
   Glyceraldehyde 3-phosphate + L-glutamine + D-ribulose 5-phosphate(2-) -> L-glutamate + 3 H2O + H+ + phosphate + Pyridoxal 5-phosphate  (cytosol)

5. Pyridoxamine Kinase, EC 2.7.1.35
   ATP + Pyridoxamine -> ADP + H+ + Pyridoxamine 5-phosphate  (cytosol)
   Genes: SAG0363_RS112125 or WP_001220331.1

6. Pyridoxal Kinase, EC 2.7.1.35
   ATP + Pyridoxal -> ADP + H+ + Pyridoxal 5-phosphate  (cytosol)
   Genes: 1154954.3.252_12.peg

7. Pyridoxine Kinase, EC 2.7.1.35
   ATP + Pyridoxine -> ADP + H+ + Pyridoxine 5-phosphate  (cytosol)
   Genes: WP_001220331.1 or SAG0363_RS112125

Genes: SAG0363_RS117560, WP_001029130.1, 1154954.3.1711.peg, 1154954.3.1709_4.peg, SAG0363_RS112125, WP_001220331.1, 1154954.3.252_12.peg

Subsystem: Vitamin B6 metabolism